Glycerophospholipid metabolism in Streptococcus sobrinus
Subsystem of 1310.8 (emmamglass/PATHGENN), a genome-scale metabolic model of Streptococcus sobrinus. It holds 10 reactions and 8 genes.
The model file names no subsystems; reactions are grouped by the subsystem or pathway that their identifiers have in BiGG, VMH, KEGG or MetaCyc, so a group may be only a fragment of its pathway.
Gene identifiers with a prefix, such as lis:LIL_11488, appear to be sequence matches in KEGG and can belong to other species.

- ps_BS + H+ <=> Phosphatidylethanolamine + CO2 in the cytosol. Phsophatidyl-L-serine carboxy-lyase (EC 4.1.1.65), encoded by lis:LIL_11488.
- 1,2-diacyl-sn-glycerol 3-phosphate + CTP <=> PPi + CDP-diacylglycerol in the cytosol. CTP:phosphatidate cytidyltransferase (EC 2.7.7.41), encoded by ssob:DK181_09795.
- Glycerol-3-phosphate + CDP-diacylglycerol <=> Phosphatidylglycerophosphate + CMP + H+ in the cytosol. CDPdiacylglycerol:sn-glycerol-3-phosphate 3-phosphatidyltransferase (EC 2.7.8.5), encoded by ssob:DK181_10400.
- H2O + Phosphatidylglycerophosphate <=> Phosphate + Phosphatidylglycerol in the cytosol. Phosphatidylglycerophosphate phosphohydrolase (EC 3.1.3.27), encoded by spyh:L897_07820.
- 2 Phosphatidylglycerol <=> Glycerol + Cardiolipin in the cytosol. cardiolipin synthase (EC 2.7.8.-), encoded by xph:XppCFBP6546_13635 or ssob:DK181_06180.
- Glycerophosphoethanolamine + H2O => Aminoethanol + H+ + Glycerol-3-phosphate in the cytosol. Glycerophosphodiester phosphodiesterase (Glycerophosphoethanolamine) (EC 3.1.4.2, 3.1.4.46), encoded by ssob:DK181_07450.
- NAD + Glycerol-3-phosphate <=> NADH + H+ + Glycerone-phosphate in the cytosol. 1.1.1.8-RXN (EC 1.1.1.94), encoded by ssob:DK181_09680.
- NADP + Glycerol-3-phosphate <=> NADPH + H+ + Glycerone-phosphate in the cytosol. Glycerol-3-Phosphate Dehydrogenase (Nad(P)+)-(Nadp) (EC 1.1.1.94), encoded by ssob:DK181_09680.
- CTP + Glycerol-3-phosphate <=> PPi + CDPglycerol in the cytosol. CTP:sn-glycerol-3-phosphate cytidylyltransferase (EC 2.7.7.39), no gene assigned.
- Glycerophosphocholine + H2O => Choline + H+ + Glycerol-3-phosphate in the cytosol. Sn-Glycero-3-Phosphocholine Glycerophosphohydrolase (EC 3.1.4.2, 3.1.4.46), encoded by ssob:DK181_07450.

Genes: xph:XppCFBP6546_13635, ssob:DK181_06180, ssob:DK181_10400, lis:LIL_11488, spyh:L897_07820, ssob:DK181_09680, ssob:DK181_09795, ssob:DK181_07450